One subsystem of AGORA2 Escherichia coli MP021561 3, a genome-scale metabolic model of Escherichia coli MP021561 3, version 2.01: 1157 reactions (part 3 of 6).

- ATP [cytosol] + Cu2+ [cytosol] + H2O [cytosol] -> ADP [cytosol] + Cu2+ [periplasm] + H+ [cytosol] + phosphate [cytosol]. Copper export via ATPase, periplasmatic, no gene assigned.
- cerivastatin-M1-glucuronide [extracellular space] <-> cerivastatin-M1-glucuronide [periplasm]. cerivastatin-M1-glucuronide diffusion extracellular to periplasm, no gene assigned.
- cerivastatin-M1-glucuronide [periplasm] + H+ [periplasm] -> cerivastatin-M1-glucuronide [cytosol] + H+ [cytosol]. Glucuronate transport in via proton symport cerivastatin-M1-glucuronide, periplasmatic, no gene assigned.
- cerivastatin-M23-glucuronide [extracellular space] <-> cerivastatin-M23-glucuronide [periplasm]. cerivastatin-M23-glucuronide diffusion extracellular to periplasm, no gene assigned.
- cerivastatin-M23-glucuronide [periplasm] + H+ [periplasm] -> cerivastatin-M23-glucuronide [cytosol] + H+ [cytosol]. Glucuronate transport in via proton symport cerivastatin-M23-glucuronide, periplasmatic, no gene assigned.
- Cytidine [extracellular space] <-> Cytidine [periplasm]. Cytidine diffusion extracellular to periplasm, no gene assigned.
- Cytidine [periplasm] + H+ [periplasm] -> Cytidine [cytosol] + H+ [cytosol]. cytidine transport in via proton symport, periplasmatic, no gene assigned.
- Cytidine [periplasm] + Sodium [periplasm] -> Cytidine [cytosol] + Sodium [cytosol]. Cytidine Transport in via Sodium Symport, periplasmatic, no gene assigned.
- Clonazepam [extracellular space] <-> Clonazepam [periplasm]. Clonazepam diffusion extracellular to periplasm, no gene assigned.
- Deaminated Amiodarone Glucuronide (M14) [extracellular space] <-> Deaminated Amiodarone Glucuronide (M14) [periplasm]. Deaminated Amiodarone Glucuronide (M14) diffusion extracellular to periplasm, no gene assigned.
- Deaminated Amiodarone Glucuronide (M14) [periplasm] + H+ [periplasm] -> Deaminated Amiodarone Glucuronide (M14) [cytosol] + H+ [cytosol]. Glucuronate transport in via proton symport Deaminated Amiodarone Glucuronide (M14), periplasmatic, no gene assigned.
- Deaminated Amiodarone (M5) [cytosol] -> Deaminated Amiodarone (M5) [periplasm]. beta-glucuronidase reaction product export Deaminated Amiodarone (M5), periplasmatic, no gene assigned.
- Deaminated Amiodarone (M5) [extracellular space] <-> Deaminated Amiodarone (M5) [periplasm]. Deaminated Amiodarone (M5) diffusion extracellular to periplasm, no gene assigned.
- 2-deoxyadenosine [extracellular space] <-> 2-deoxyadenosine [periplasm]. 2-deoxyadenosine diffusion extracellular to periplasm, no gene assigned.
- 2-deoxyadenosine [periplasm] + H+ [periplasm] <-> 2-deoxyadenosine [cytosol] + H+ [cytosol]. deoxyadenosine transport in via proton symport reversible, periplasmatic, no gene assigned.
- Diclofenac Acyl Glucuronide [extracellular space] <-> Diclofenac Acyl Glucuronide [periplasm]. Diclofenac Acyl Glucuronide diffusion extracellular to periplasm, no gene assigned.
- Diclofenac Acyl Glucuronide [periplasm] + H+ [periplasm] -> Diclofenac Acyl Glucuronide [cytosol] + H+ [cytosol]. Glucuronate transport in via proton symport Diclofenac Acyl Glucuronide, periplasmatic, no gene assigned.
- Diclofenac [cytosol] -> Diclofenac [periplasm]. beta-glucuronidase reaction product export Diclofenac, periplasmatic, no gene assigned.
- Diclofenac [extracellular space] <-> Diclofenac [periplasm]. Diclofenac diffusion extracellular to periplasm, no gene assigned.
- deoxycholic acid [extracellular space] <-> deoxycholic acid [periplasm]. deoxycholic acid diffusion extracellular to periplasm, no gene assigned.
- Deoxycytidine [extracellular space] <-> Deoxycytidine [periplasm]. Deoxycytidine diffusion extracellular to periplasm, no gene assigned.
- Deoxycytidine [periplasm] + H+ [periplasm] <-> Deoxycytidine [cytosol] + H+ [cytosol]. deoxycytidine transport in via proton symport reversible, periplasmatic, no gene assigned.
- Di-N-Desethylamiodarone Glucuronide Conjugate (DDEA_Glc) [extracellular space] <-> Di-N-Desethylamiodarone Glucuronide Conjugate (DDEA_Glc) [periplasm]. Di-N-Desethylamiodarone Glucuronide Conjugate (DDEA_Glc)  diffusion extracellular to periplasm, no gene assigned.
- Di-N-Desethylamiodarone Glucuronide Conjugate (DDEA_Glc) [periplasm] + H+ [periplasm] -> Di-N-Desethylamiodarone Glucuronide Conjugate (DDEA_Glc) [cytosol] + H+ [cytosol]. Glucuronate transport in via proton symport Di-N-Desethylamiodarone Glucuronide Conjugate (DDEA_Glc), periplasmatic, no gene assigned.
- Di-N-Desethylamiodarone (DDEA) [cytosol] -> Di-N-Desethylamiodarone (DDEA) [periplasm]. beta-glucuronidase reaction product export Di-N-Desethylamiodarone (DDEA), periplasmatic, no gene assigned.
- Di-N-Desethylamiodarone (DDEA) [extracellular space] <-> Di-N-Desethylamiodarone (DDEA) [periplasm]. Di-N-Desethylamiodarone (DDEA)  diffusion extracellular to periplasm, no gene assigned.
- Desmethylastemozole Glucuronide [extracellular space] <-> Desmethylastemozole Glucuronide [periplasm]. Desmethylastemozole Glucuronide diffusion extracellular to periplasm, no gene assigned.
- Desmethylastemozole Glucuronide [periplasm] + H+ [periplasm] -> Desmethylastemozole Glucuronide [cytosol] + H+ [cytosol]. Glucuronate transport in via proton symport Desmethylastemozole Glucuronide, periplasmatic, no gene assigned.
- Desmethylastemizole [cytosol] -> Desmethylastemizole [periplasm]. beta-glucuronidase reaction product export Desmethylastemizole, periplasmatic, no gene assigned.
- Desmethylastemizole [extracellular space] <-> Desmethylastemizole [periplasm]. Desmethylastemizole diffusion extracellular to periplasm, no gene assigned.
- Gemcitabine [extracellular space] <-> Gemcitabine [periplasm]. Gemcitabine diffusion extracellular to periplasm, no gene assigned.
- Gemcitabine + H2O + H+ -> 2,2-Difluorodeoxyuridine + Ammonium in the periplasm. Cytidine Deaminase (Gemcitabine), periplasmatic, no gene assigned.
- 2,2-Difluorodeoxyuridine [extracellular space] <-> 2,2-Difluorodeoxyuridine [periplasm]. 2,2-Difluorodeoxyuridine diffusion extracellular to periplasm, no gene assigned.
- glycochenodeoxycholate [extracellular space] <-> glycochenodeoxycholate [periplasm]. glycochenodeoxycholate diffusion extracellular to periplasm, no gene assigned.
- Deoxyguanosine [extracellular space] <-> Deoxyguanosine [periplasm]. Deoxyguanosine diffusion extracellular to periplasm, no gene assigned.
- Deoxyguanosine [periplasm] + H+ [periplasm] -> Deoxyguanosine [cytosol] + H+ [cytosol]. deoxyguanosine transport in via proton symport, periplasmatic, no gene assigned.
- 5,6-Dihydro-5-fluorouracil [extracellular space] <-> 5,6-Dihydro-5-fluorouracil [periplasm]. 5,6-Dihydro-5-fluorouracil diffusion extracellular to periplasm, no gene assigned.
- 5,6-Dihydro-5-fluorouracil [periplasm] <-> 5,6-Dihydro-5-fluorouracil [cytosol]. 5,6-Dihydro 5-Fluoro Uracil Transport via Faciliated Diffusion, periplasmatic, no gene assigned.
- 2,3-dihydroxicinnamic acid [extracellular space] <-> 2,3-dihydroxicinnamic acid [periplasm]. 2,3-dihydroxicinnamic acid diffusion extracellular to periplasm, no gene assigned.
- 2,3-dihydroxicinnamic acid [periplasm] + H+ [periplasm] <-> 2,3-dihydroxicinnamic acid [cytosol] + H+ [cytosol]. 2,3-dihydroxicinnamic acid transport in via proton symport reversible, periplasmatic, no gene assigned.
- 3-(2,3-Dihydroxyphenyl)propanoate [extracellular space] <-> 3-(2,3-Dihydroxyphenyl)propanoate [periplasm]. 3-(2,3-Dihydroxyphenyl)propanoate diffusion extracellular to periplasm, no gene assigned.
- 3-(2,3-Dihydroxyphenyl)propanoate [periplasm] + H+ [periplasm] <-> 3-(2,3-Dihydroxyphenyl)propanoate [cytosol] + H+ [cytosol]. 3-(2,3-Dihydroxyphenyl)propanoate transport in via proton symport reversible, periplasmatic, no gene assigned.
- Digoxin 16-Glucuronide [extracellular space] <-> Digoxin 16-Glucuronide [periplasm]. Digoxin 16-Glucuronide diffusion extracellular to periplasm, no gene assigned.
- Digoxin 16-Glucuronide [periplasm] + H+ [periplasm] -> Digoxin 16-Glucuronide [cytosol] + H+ [cytosol]. Glucuronate transport in via proton symport Digoxin 16-Glucuronide, periplasmatic, no gene assigned.
- Digoxin [cytosol] -> Digoxin [periplasm]. beta-glucuronidase reaction product export Digoxin, periplasmatic, no gene assigned.
- Digoxin [extracellular space] <-> Digoxin [periplasm]. Digoxin diffusion extracellular to periplasm, no gene assigned.
- Deoxyinosine [extracellular space] <-> Deoxyinosine [periplasm]. Deoxyinosine diffusion extracellular to periplasm, no gene assigned.
- Deoxyinosine [periplasm] + H+ [periplasm] -> Deoxyinosine [cytosol] + H+ [cytosol]. deoxyinosine transport in via proton symport, periplasmatic, no gene assigned.
- Deleobuvir Glucuronide [extracellular space] <-> Deleobuvir Glucuronide [periplasm]. Deleobuvir Glucuronide diffusion extracellular to periplasm, no gene assigned.
- Deleobuvir Glucuronide [periplasm] + H+ [periplasm] -> Deleobuvir Glucuronide [cytosol] + H+ [cytosol]. Glucuronate transport in via proton symport Deleobuvir Glucuronide, periplasmatic, no gene assigned.
- Deleobuvir [cytosol] -> Deleobuvir [periplasm]. beta-glucuronidase reaction product export Deleobuvir, periplasmatic, no gene assigned.
- Deleobuvir [extracellular space] <-> Deleobuvir [periplasm]. Deleobuvir diffusion extracellular to periplasm, no gene assigned.
- Dimethylamine [extracellular space] <-> Dimethylamine [periplasm]. Dimethylamine diffusion extracellular to periplasm, no gene assigned.
- Dimethylamine [periplasm] + H+ [periplasm] <-> Dimethylamine [cytosol] + H+ [cytosol]. Dimethylamine transport via proton symport, reversible, periplasmatic, no gene assigned.
- Dimethyl sulfoxide [extracellular space] <-> Dimethyl sulfoxide [periplasm]. Dimethyl sulfoxide diffusion extracellular to periplasm, no gene assigned.
- Dimethyl sulfide [extracellular space] <-> Dimethyl sulfide [periplasm]. Dimethyl sulfide diffusion extracellular to periplasm, no gene assigned.
- 5-O-Desmethyl Donepezil [cytosol] -> 5-O-Desmethyl Donepezil [periplasm]. beta-glucuronidase reaction product export 5-O-Desmethyl Donepezil, periplasmatic, no gene assigned.
- 5-O-Desmethyl Donepezil [extracellular space] <-> 5-O-Desmethyl Donepezil [periplasm]. 5-O-Desmethyl Donepezil diffusion extracellular to periplasm, no gene assigned.
- 6-O-Desmethyldonepezil [cytosol] -> 6-O-Desmethyldonepezil [periplasm]. beta-glucuronidase reaction product export 6-O-Desmethyldonepezil, periplasmatic, no gene assigned.
- 6-O-Desmethyldonepezil [extracellular space] <-> 6-O-Desmethyldonepezil [periplasm]. 6-O-Desmethyldonepezil diffusion extracellular to periplasm, no gene assigned.
- Donepezil Metabolite M11 [extracellular space] <-> Donepezil Metabolite M11 [periplasm]. Donepezil Metabolite M11 diffusion extracellular to periplasm, no gene assigned.
- Donepezil Metabolite M11 [periplasm] + H+ [periplasm] -> Donepezil Metabolite M11 [cytosol] + H+ [cytosol]. Glucuronate transport in via proton symport Donepezil Metabolite M11, periplasmatic, no gene assigned.
- Donepezil Metabolite M12 [extracellular space] <-> Donepezil Metabolite M12 [periplasm]. Donepezil Metabolite M12 diffusion extracellular to periplasm, no gene assigned.
- Donepezil Metabolite M12 [periplasm] + H+ [periplasm] -> Donepezil Metabolite M12 [cytosol] + H+ [cytosol]. Glucuronate transport in via proton symport Donepezil Metabolite M12, periplasmatic, no gene assigned.
- Donepezil Metabolite M13 [extracellular space] <-> Donepezil Metabolite M13 [periplasm]. Donepezil Metabolite M13 diffusion extracellular to periplasm, no gene assigned.
- Donepezil Metabolite M13 [periplasm] + H+ [periplasm] -> Donepezil Metabolite M13 [cytosol] + H+ [cytosol]. Glucuronate transport in via proton symport Donepezil Metabolite M13, periplasmatic, no gene assigned.
- Donepezil Metabolite M14 [extracellular space] <-> Donepezil Metabolite M14 [periplasm]. Donepezil Metabolite M14 diffusion extracellular to periplasm, no gene assigned.
- Donepezil Metabolite M14 [periplasm] + H+ [periplasm] -> Donepezil Metabolite M14 [cytosol] + H+ [cytosol]. Glucuronate transport in via proton symport Donepezil Metabolite M14, periplasmatic, no gene assigned.
- Donepezil Metabolite M9 [cytosol] -> Donepezil Metabolite M9 [periplasm]. beta-glucuronidase reaction product export Donepezil Metabolite M9, periplasmatic, no gene assigned.
- Donepezil Metabolite M9 [extracellular space] <-> Donepezil Metabolite M9 [periplasm]. Donepezil Metabolite M9 diffusion extracellular to periplasm, no gene assigned.
- Etravarine Dihydroxylated Glucuronide [extracellular space] <-> Etravarine Dihydroxylated Glucuronide [periplasm]. Etravarine Dihydroxylated Glucuronide diffusion extracellular to periplasm, no gene assigned.
- Etravarine Dihydroxylated Glucuronide [periplasm] + H+ [periplasm] -> Etravarine Dihydroxylated Glucuronide [cytosol] + H+ [cytosol]. Glucuronate transport in via proton symport Etravarine Dihydroxylated Glucuronide, periplasmatic, no gene assigned.
- Etravarine Dihydroxylated (M4, M5, M6) [cytosol] -> Etravarine Dihydroxylated (M4, M5, M6) [periplasm]. beta-glucuronidase reaction product export Etravarine Dihydroxylated (M4  M5  M6), periplasmatic, no gene assigned.
- Etravarine Dihydroxylated (M4, M5, M6) [extracellular space] <-> Etravarine Dihydroxylated (M4, M5, M6) [periplasm]. Etravarine Dihydroxylated (M4, M5, M6) diffusion extracellular to periplasm, no gene assigned.
- Dihydroxyvoriconazole Glucuronide [extracellular space] <-> Dihydroxyvoriconazole Glucuronide [periplasm]. Dihydroxyvoriconazole Glucuronide diffusion extracellular to periplasm, no gene assigned.
- Dihydroxyvoriconazole Glucuronide [periplasm] + H+ [periplasm] -> Dihydroxyvoriconazole Glucuronide [cytosol] + H+ [cytosol]. Glucuronate transport in via proton symport Dihydroxyvoriconazole Glucuronide, periplasmatic, no gene assigned.
- Dihydroxyvoriconazole [cytosol] -> Dihydroxyvoriconazole [periplasm]. beta-glucuronidase reaction product export Dihydroxyvoriconazole, periplasmatic, no gene assigned.
- Dihydroxyvoriconazole [extracellular space] <-> Dihydroxyvoriconazole [periplasm]. Dihydroxyvoriconazole diffusion extracellular to periplasm, no gene assigned.
- 2-deoxy-D-ribose [extracellular space] <-> 2-deoxy-D-ribose [periplasm]. 2-deoxy-D-ribose diffusion extracellular to periplasm, no gene assigned.
- ATP [cytosol] + 2-deoxy-D-ribose [periplasm] + H2O [cytosol] -> ADP [cytosol] + 2-deoxy-D-ribose [cytosol] + H+ [cytosol] + phosphate [cytosol]. Deoxyribose transport via ABC system, periplasmatic, no gene assigned.
- Deoxyuridine [extracellular space] <-> Deoxyuridine [periplasm]. Deoxyuridine diffusion extracellular to periplasm, no gene assigned.
- Deoxyuridine [periplasm] + H+ [periplasm] -> Deoxyuridine [cytosol] + H+ [cytosol]. deoxyuridine transport in via proton symport, periplasmatic, no gene assigned.
- Dextrorphan O-Glucuronide [extracellular space] <-> Dextrorphan O-Glucuronide [periplasm]. Dextrorphan O-Glucuronide diffusion extracellular to periplasm, no gene assigned.
- Dextrorphan O-Glucuronide [periplasm] + H+ [periplasm] -> Dextrorphan O-Glucuronide [cytosol] + H+ [cytosol]. Glucuronate transport in via proton symport Dextrorphan O-Glucuronide, periplasmatic, no gene assigned.
- Dextrorphan [cytosol] -> Dextrorphan [periplasm]. beta-glucuronidase reaction product export Dextrorphan, periplasmatic, no gene assigned.
- Dextrorphan [extracellular space] <-> Dextrorphan [periplasm]. Dextrorphan diffusion extracellular to periplasm, no gene assigned.
- Efavirenz Glucuronide [extracellular space] <-> Efavirenz Glucuronide [periplasm]. Efavirenz Glucuronide diffusion extracellular to periplasm, no gene assigned.
- Efavirenz Glucuronide [periplasm] + H+ [periplasm] -> Efavirenz Glucuronide [cytosol] + H+ [cytosol]. Glucuronate transport in via proton symport Efavirenz Glucuronide, periplasmatic, no gene assigned.
- Efavirenz [cytosol] -> Efavirenz [periplasm]. beta-glucuronidase reaction product export Efavirenz, periplasmatic, no gene assigned.
- Efavirenz [extracellular space] <-> Efavirenz [periplasm]. Efavirenz diffusion extracellular to periplasm, no gene assigned.
- Eltrombopag Glucuronide (M2) [extracellular space] <-> Eltrombopag Glucuronide (M2) [periplasm]. Eltrombopag Glucuronide (M2) diffusion extracellular to periplasm, no gene assigned.
- Eltrombopag Glucuronide (M2) [periplasm] + H+ [periplasm] -> Eltrombopag Glucuronide (M2) [cytosol] + H+ [cytosol]. Glucuronate transport in via proton symport Eltrombopag Glucuronide (M2), periplasmatic, no gene assigned.
- Eltrombopag M3 (Glucuronide Conjugate) [extracellular space] <-> Eltrombopag M3 (Glucuronide Conjugate) [periplasm]. Eltrombopag M3 (Glucuronide Conjugate) diffusion extracellular to periplasm, no gene assigned.
- Eltrombopag M3 (Glucuronide Conjugate) [periplasm] + H+ [periplasm] -> Eltrombopag M3 (Glucuronide Conjugate) [cytosol] + H+ [cytosol]. Glucuronate transport in via proton symport Eltrombopag M3 (Glucuronide Conjugate), periplasmatic, no gene assigned.
- Eltrombopag M4 (Glucuronide Conjugate) [extracellular space] <-> Eltrombopag M4 (Glucuronide Conjugate) [periplasm]. Eltrombopag M4 (Glucuronide Conjugate) diffusion extracellular to periplasm, no gene assigned.
- Eltrombopag M4 (Glucuronide Conjugate) [periplasm] + H+ [periplasm] -> Eltrombopag M4 (Glucuronide Conjugate) [cytosol] + H+ [cytosol]. Glucuronate transport in via proton symport Eltrombopag M4 (Glucuronide Conjugate), periplasmatic, no gene assigned.
- Eltrombopag [cytosol] -> Eltrombopag [periplasm]. beta-glucuronidase reaction product export Eltrombopag, periplasmatic, no gene assigned.
- Eltrombopag [extracellular space] <-> Eltrombopag [periplasm]. Eltrombopag diffusion extracellular to periplasm, no gene assigned.
- 17beta-estradiol 3-glucosiduronic acid [extracellular space] <-> 17beta-estradiol 3-glucosiduronic acid [periplasm]. 17beta-estradiol 3-glucosiduronic acid diffusion extracellular to periplasm, no gene assigned.
- 17beta-estradiol 3-glucosiduronic acid [periplasm] + H+ [periplasm] -> 17beta-estradiol 3-glucosiduronic acid [cytosol] + H+ [cytosol]. Glucuronate transport in via proton symport estradiol-17-glucuronide, periplasmatic, no gene assigned.
- Estradiol c [cytosol] -> Estradiol c [periplasm]. beta-glucuronidase reaction product export estradiol, periplasmatic, no gene assigned.
- Estradiol c [extracellular space] <-> Estradiol c [periplasm]. estradiol diffusion extracellular to periplasm, no gene assigned.
- 16-Glucuronide-estriol [extracellular space] <-> 16-Glucuronide-estriol [periplasm]. 16-Glucuronide-estriol diffusion extracellular to periplasm, no gene assigned.
- 16-Glucuronide-estriol [periplasm] + H+ [periplasm] -> 16-Glucuronide-estriol [cytosol] + H+ [cytosol]. Glucuronate transport in via proton symport estriol-16-glucuronide, periplasmatic, no gene assigned.
- Estriol c [cytosol] -> Estriol c [periplasm]. beta-glucuronidase reaction product export estriol, periplasmatic, no gene assigned.
- Estriol c [extracellular space] <-> Estriol c [periplasm]. estriol diffusion extracellular to periplasm, no gene assigned.
- estrone 3-glucosiduronic acid [extracellular space] <-> estrone 3-glucosiduronic acid [periplasm]. estrone 3-glucosiduronic acid diffusion extracellular to periplasm, no gene assigned.
- estrone 3-glucosiduronic acid [periplasm] + H+ [periplasm] -> estrone 3-glucosiduronic acid [cytosol] + H+ [cytosol]. Glucuronate transport in via proton symport Estrone-3-glucuronide, periplasmatic, no gene assigned.
- Estrone cytosol [extracellular space] <-> Estrone cytosol [periplasm]. estrone diffusion extracellular to periplasm, no gene assigned.
- Estrone cytosol [cytosol] -> Estrone cytosol [periplasm]. beta-glucuronidase reaction product export estrone, periplasmatic, no gene assigned.
- Ethanolamine [extracellular space] <-> Ethanolamine [periplasm]. etha[c] diffusion extracellular to periplasm, no gene assigned.
- Ethanolamine [periplasm] + H+ [periplasm] -> Ethanolamine [cytosol] + H+ [cytosol]. Ethanolamine transport in via proton symport, periplasmatic, no gene assigned.
- ethanesulfonate [extracellular space] <-> ethanesulfonate [periplasm]. ethanesulfonate diffusion extracellular to periplasm, no gene assigned.
- ATP [cytosol] + ethanesulfonate [periplasm] + H2O [cytosol] -> ADP [cytosol] + ethanesulfonate [cytosol] + H+ [cytosol] + phosphate [cytosol]. ethanesulfonate transport via ABC system, periplasmatic, no gene assigned.
- Ethanol [extracellular space] <-> Ethanol [periplasm]. ethanol diffusion extracellular to periplasm, no gene assigned.
- Ethanol [periplasm] + H+ [periplasm] <-> Ethanol [cytosol] + H+ [cytosol]. ethanol reversible transport via proton symport, periplasmatic, no gene assigned.
- Ezetimibe Glucuronide [extracellular space] <-> Ezetimibe Glucuronide [periplasm]. Ezetimibe Glucuronide diffusion extracellular to periplasm, no gene assigned.
- Ezetimibe Glucuronide [periplasm] + H+ [periplasm] -> Ezetimibe Glucuronide [cytosol] + H+ [cytosol]. Glucuronate transport in via proton symport Ezetimibe Glucuronide, periplasmatic, no gene assigned.
- Ezetimibe [cytosol] -> Ezetimibe [periplasm]. beta-glucuronidase reaction product export Ezetimibe, periplasmatic, no gene assigned.
- Ezetimibe [extracellular space] <-> Ezetimibe [periplasm]. Ezetimibe diffusion extracellular to periplasm, no gene assigned.
- formaldehyde [extracellular space] <-> formaldehyde [periplasm]. formaldehyde diffusion extracellular to periplasm, no gene assigned.
- formaldehyde [periplasm] <-> formaldehyde [cytosol]. Free Diffusion, periplasmatic, no gene assigned.
- 5-Fluorocytosine [extracellular space] <-> 5-Fluorocytosine [periplasm]. 5-Fluorocytosine diffusion extracellular to periplasm, no gene assigned.
- 5-Fluorocytosine [periplasm] <-> 5-Fluorocytosine [cytosol]. 5-fluorocytosine transport via Faciliated Diffusion, periplasmatic, no gene assigned.
- Fe2+ [extracellular space] <-> Fe2+ [periplasm]. Fe2+ diffusion extracellular to periplasm, no gene assigned.
- ATP [cytosol] + Fe2+ [periplasm] + H2O [cytosol] -> ADP [cytosol] + Fe2+ [cytosol] + H+ [cytosol] + phosphate [cytosol]. iron (II) transport via ABC system, periplasmatic, no gene assigned.
- Fe3+ [extracellular space] <-> Fe3+ [periplasm]. Fe3+ diffusion extracellular to periplasm, no gene assigned.
- ATP [cytosol] + Fe3+ [periplasm] + H2O [cytosol] -> ADP [cytosol] + Fe3+ [cytosol] + H+ [cytosol] + phosphate [cytosol]. iron (III) transport via ABC system, periplasmatic (EC 3.6.3.30), no gene assigned.
- Fe3+ [periplasm] -> Fe3+ [cytosol]. iron III transport, periplasmatic, no gene assigned.
- Ferrichrome [extracellular space] <-> Ferrichrome [periplasm]. Ferrichrome diffusion extracellular to periplasm, no gene assigned.
- ATP [cytosol] + Ferrichrome [periplasm] + H2O [cytosol] -> ADP [cytosol] + Ferrichrome [cytosol] + H+ [cytosol] + phosphate [cytosol]. Ferrichrome transport via ABC module, periplasmatic (EC 3.6.3.34), no gene assigned.
- Folate [cytosol] -> Folate [periplasm]. Folate secretion, periplasmatic, no gene assigned.
- Folate [extracellular space] <-> Folate [periplasm]. Folate diffusion extracellular to periplasm, no gene assigned.
- Formate [extracellular space] <-> Formate [periplasm]. Formate diffusion extracellular to periplasm, no gene assigned.
- Formate [periplasm] + H+ [periplasm] <-> Formate [cytosol] + H+ [cytosol]. formate transport in via proton symport, periplasmatic, no gene assigned.
- D-Fructuronate [extracellular space] <-> D-Fructuronate [periplasm]. D-Fructuronate diffusion extracellular to periplasm, no gene assigned.
- D-Fructuronate [periplasm] + H+ [periplasm] <-> D-Fructuronate [cytosol] + H+ [cytosol]. D-fructuronate transport via proton symport, reversible, periplasmatic, no gene assigned.
- D-Fructose [extracellular space] <-> D-Fructose [periplasm]. D-Fructose diffusion extracellular to periplasm, no gene assigned.
- D-Fructose [periplasm] + Phosphoenolpyruvate [cytosol] -> D-Fructose 1-phosphate [cytosol] + Pyruvate [cytosol]. D-fructose transport via PEP:Pyr PTS, periplasmatic, no gene assigned.
- L-Fucose 1-phosphate [extracellular space] <-> L-Fucose 1-phosphate [periplasm]. L-Fucose 1-phosphate diffusion extracellular to periplasm, no gene assigned.
- L-Fucose 1-phosphate [periplasm] + 2 phosphate [cytosol] <-> L-Fucose 1-phosphate [cytosol] + 2 phosphate [periplasm]. Fucose 1-phosphate transport via phosphate antiport, periplasmatic, no gene assigned.
- Fumarate [extracellular space] <-> Fumarate [periplasm]. Fumarate diffusion extracellular to periplasm, no gene assigned.
- Fumarate [periplasm] + 2 H+ [periplasm] -> Fumarate [cytosol] + 2 H+ [cytosol]. Fumarate transport via proton symport (2 H), periplasmatic, no gene assigned.
- Fumarate [cytosol] <-> Fumarate [periplasm]. Fumarate transport via diffusion, periplasmatic, no gene assigned.
- Fumarate [periplasm] + H+ [periplasm] -> Fumarate [cytosol] + H+ [cytosol]. fumarate irreversible transport via symport, periplasmatic, no gene assigned.
- fluvstatin-glucuronide [extracellular space] <-> fluvstatin-glucuronide [periplasm]. fluvstatin-glucuronide diffusion extracellular to periplasm, no gene assigned.
- fluvstatin-glucuronide [periplasm] + H+ [periplasm] -> fluvstatin-glucuronide [cytosol] + H+ [cytosol]. Glucuronate transport in via proton symport fluvstatin-glucuronide, periplasmatic, no gene assigned.
- des-isopropyl-dihydro-fluvastatin-tetranor-glucuronide [extracellular space] <-> des-isopropyl-dihydro-fluvastatin-tetranor-glucuronide [periplasm]. des-isopropyl-dihydro-fluvastatin-tetranor-glucuronide diffusion extracellular to periplasm, no gene assigned.
- des-isopropyl-dihydro-fluvastatin-tetranor-glucuronide [periplasm] + H+ [periplasm] -> des-isopropyl-dihydro-fluvastatin-tetranor-glucuronide [cytosol] + H+ [cytosol]. Glucuronate transport in via proton symport des-isopropyl-dihydro-fluvastatin-tetranor-glucuronide, periplasmatic, no gene assigned.
- des-isopropyl-dihydro-fluvastatin-tetranor [cytosol] -> des-isopropyl-dihydro-fluvastatin-tetranor [periplasm]. beta-glucuronidase reaction product export des-isopropyl-dihydro-fluvastatin-tetranor, periplasmatic, no gene assigned.
- des-isopropyl-dihydro-fluvastatin-tetranor [extracellular space] <-> des-isopropyl-dihydro-fluvastatin-tetranor [periplasm]. des-isopropyl-dihydro-fluvastatin-tetranor diffusion extracellular to periplasm, no gene assigned.
- fluvastatin [cytosol] -> fluvastatin [periplasm]. beta-glucuronidase reaction product export fluvastatin, periplasmatic, no gene assigned.
- fluvastatin [extracellular space] <-> fluvastatin [periplasm]. fluvastatin diffusion extracellular to periplasm, no gene assigned.
- D-Glucose 6-phosphate [extracellular space] <-> D-Glucose 6-phosphate [periplasm]. D-Glucose 6-phosphate diffusion extracellular to periplasm, no gene assigned.
- D-Glucose 6-phosphate [periplasm] + 2 phosphate [cytosol] -> D-Glucose 6-phosphate [cytosol] + 2 phosphate [periplasm]. Glucose-6-phosphate transport via phosphate antiport, periplasmatic, no gene assigned.
- D-Galactonate [extracellular space] <-> D-Galactonate [periplasm]. D-Galactonate diffusion extracellular to periplasm, no gene assigned.
- D-Galactonate [periplasm] + H+ [periplasm] <-> D-Galactonate [cytosol] + H+ [cytosol]. D-galactonate transport via proton symport, reversible, periplasmatic, no gene assigned.
- D-Galactarate [extracellular space] <-> D-Galactarate [periplasm]. D-Galactarate diffusion extracellular to periplasm, no gene assigned.
- D-Galactarate [periplasm] + H+ [periplasm] <-> D-Galactarate [cytosol] + H+ [cytosol]. galactarate transport in via proton symport, periplasmatic, no gene assigned.
- galactitol [extracellular space] <-> galactitol [periplasm]. galactitol diffusion extracellular to periplasm, no gene assigned.
- galactitol [periplasm] + Phosphoenolpyruvate [cytosol] -> Galactitol 1-phosphate [cytosol] + Pyruvate [cytosol]. Galactitol transport via PEP:Pyr PTS, periplasmatic, no gene assigned.
- D-Galacturonate [cytosol] + H+ [cytosol] <-> D-Galacturonate [periplasm] + H+ [periplasm]. galacturonate transport in via proton symport, periplasmatic, no gene assigned.
- D-Galacturonate [extracellular space] <-> D-Galacturonate [periplasm]. D-Galacturonate diffusion extracellular to periplasm, no gene assigned.
- D-Galactose [extracellular space] <-> D-Galactose [periplasm]. D-Galactose diffusion extracellular to periplasm, no gene assigned.
- ATP [cytosol] + D-Galactose [periplasm] + H2O [cytosol] -> ADP [cytosol] + D-Galactose [cytosol] + H+ [cytosol] + phosphate [cytosol]. D-galactose transport via ABC system, periplasmatic (EC 3.6.3.17), no gene assigned.
- D-Galactose [periplasm] <-> D-Galactose [cytosol]. Galactose Transport (Uniport), periplasmatic, no gene assigned.
- D-Galactose [periplasm] + 2 H+ [periplasm] -> D-Galactose [cytosol] + 2 H+ [cytosol]. D-Galactose Transport via Proton Symport, periplasmatic, no gene assigned.
- D-Glucosamine [extracellular space] <-> D-Glucosamine [periplasm]. D-Glucosamine diffusion extracellular to periplasm, no gene assigned.
- D-Glucosamine [periplasm] + Phosphoenolpyruvate [cytosol] -> D-Glucosamine 6-phosphate [cytosol] + Pyruvate [cytosol]. D-glucosamine transport via PEP:Pyr PTS, periplasmatic, no gene assigned.
- gamma-butyrobetaine [cytosol] -> gamma-butyrobetaine [periplasm]. gamma-butyrobetaine transport, periplasmatic, no gene assigned.
- glycocholate [extracellular space] <-> glycocholate [periplasm]. Glycocholate diffusion extracellular to periplasm, no gene assigned.
- glucuronide-conjugate of 3-methoxy-acetaminophen [extracellular space] <-> glucuronide-conjugate of 3-methoxy-acetaminophen [periplasm]. glucuronide-conjugate of 3-methoxy-acetaminophen diffusion extracellular to periplasm, no gene assigned.
- glucuronide-conjugate of 3-methoxy-acetaminophen [periplasm] + H+ [periplasm] -> glucuronide-conjugate of 3-methoxy-acetaminophen [cytosol] + H+ [cytosol]. Glucuronate transport in via proton symport glucuronide-conjugate of 3-methoxy-acetaminophen, periplasmatic, no gene assigned.
- D-gluconate [extracellular space] <-> D-gluconate [periplasm]. D-gluconate diffusion extracellular to periplasm, no gene assigned.
- D-gluconate [periplasm] + H+ [periplasm] <-> D-gluconate [cytosol] + H+ [cytosol]. D-gluconate transport via proton symport, reversible, periplasmatic, no gene assigned.
- D-glucarate(2-) [extracellular space] <-> D-glucarate(2-) [periplasm]. D-glucarate(2-) diffusion extracellular to periplasm, no gene assigned.
- D-glucarate(2-) [periplasm] + H+ [periplasm] <-> D-glucarate(2-) [cytosol] + H+ [cytosol]. glucarate transport in via proton symport, periplasmatic, no gene assigned.
- D-glucuronate [extracellular space] <-> D-glucuronate [periplasm]. D-glucuronate diffusion extracellular to periplasm, no gene assigned.
- D-glucuronate [periplasm] + H+ [periplasm] <-> D-glucuronate [cytosol] + H+ [cytosol]. glucuronate transport in via proton symport, periplasmatic, no gene assigned.
- D-glucose [extracellular space] <-> D-glucose [periplasm]. D-glucose diffusion extracellular to periplasm, no gene assigned.
- ATP [cytosol] + D-glucose [periplasm] + H2O [cytosol] -> ADP [cytosol] + D-glucose [cytosol] + H+ [cytosol] + phosphate [cytosol]. D-glucose transport via ABC system, periplasmatic (EC 3.6.3.17), no gene assigned.
- D-glucose [periplasm] + Phosphoenolpyruvate [cytosol] -> D-Glucose 6-phosphate [cytosol] + Pyruvate [cytosol]. D-glucose transport via PEP:Pyr PTS, periplasmatic, no gene assigned.
- D-glucose [periplasm] + H+ [periplasm] -> D-glucose [cytosol] + H+ [cytosol]. D-glucose transport in via proton symport, periplasmatic, no gene assigned.
- L-glutamine [extracellular space] <-> L-glutamine [periplasm]. L-glutamine diffusion extracellular to periplasm, no gene assigned.
- ATP [cytosol] + L-glutamine [periplasm] + H2O [cytosol] -> ADP [cytosol] + L-glutamine [cytosol] + H+ [cytosol] + phosphate [cytosol]. L-glutamine transport via ABC system, periplasmatic (EC 3.6.3.21), no gene assigned.
- L-glutamine [periplasm] + H+ [periplasm] <-> L-glutamine [cytosol] + H+ [cytosol]. L-glutamine reversible transport via proton symport, periplasmatic, no gene assigned.
- Galantamine Glucuronide [extracellular space] <-> Galantamine Glucuronide [periplasm]. Galantamine Glucuronide diffusion extracellular to periplasm, no gene assigned.
- Galantamine Glucuronide [periplasm] + H+ [periplasm] -> Galantamine Glucuronide [cytosol] + H+ [cytosol]. Glucuronate transport in via proton symport Galantamine Glucuronide, periplasmatic, no gene assigned.
- Galantamine [cytosol] -> Galantamine [periplasm]. beta-glucuronidase reaction product export Galantamine, periplasmatic, no gene assigned.
- Galantamine [extracellular space] <-> Galantamine [periplasm]. Galantamine diffusion extracellular to periplasm, no gene assigned.
- L-glutamate [extracellular space] <-> L-glutamate [periplasm]. L-glutamate diffusion extracellular to periplasm, no gene assigned.
- ATP [cytosol] + L-glutamate [periplasm] + H2O [cytosol] -> ADP [cytosol] + L-glutamate [cytosol] + H+ [cytosol] + phosphate [cytosol]. L-glutamate transport via ABC system, periplasmatic (EC 3.6.3.21), no gene assigned.
- L-glutamate [periplasm] + H+ [periplasm] -> L-glutamate [cytosol] + H+ [cytosol]. L-glutamate transport in via proton symport, periplasmatic, no gene assigned.
- L-glutamate [periplasm] + Sodium [periplasm] -> L-glutamate [cytosol] + Sodium [cytosol]. Major Facilitator (Mfs) Tcdb:2.A.18.6.3, periplasmatic, no gene assigned.
- Glycyl-L-asparagine [extracellular space] <-> Glycyl-L-asparagine [periplasm]. Glycyl-L-asparagine diffusion extracellular to periplasm, no gene assigned.
- ATP [cytosol] + Glycyl-L-asparagine [periplasm] + H2O [cytosol] -> ADP [cytosol] + Glycyl-L-asparagine [cytosol] + H+ [cytosol] + phosphate [cytosol]. Glycyl-L-asparagine transport via ABC system, periplasmatic, no gene assigned.
- Glycyl-L-aspartate [extracellular space] <-> Glycyl-L-aspartate [periplasm]. Glycyl-L-aspartate diffusion extracellular to periplasm, no gene assigned.

Subsystem: Transport, periplasmatic